Alanine, aspartate and glutamate metabolism in Bifidobacterium asteroides (strain PRL2011)
Subsystem of Path2Models BMID000000142683, a genome-scale metabolic model of Bifidobacterium asteroides (strain PRL2011). It holds 17 reactions and 18 genes.
The model assigns no subsystems; reactions are grouped by the KEGG pathway of their KEGG reaction, so a group may be only a fragment of its pathway. Arrows are two-way because the pipeline did not curate directions.

reaction | equation | compartment | EC | gene rule | PMID
5-phosphoribosylamine:diphosphate phospho-alpha-D-ribosyltransferase (glutamate-amidating) | H2O + L-glutamine zwitterion + 5-phosphoribosyl diphosphate <=> diphosphate(3-) + 5-phosphonato-D-ribosylaminium(1-) + L-glutamate | intracellular | 2.4.2.14 | BAST_1156 | -
hydrogen-carbonate:L-glutamine amido-ligase (ADP-forming, carbamate-phosphorylating) | H2O + 2 ATP + L-glutamine zwitterion + bicarbonate <=> 2 H(+) + carbamoyl phosphate(2-) + 2 ADP + L-glutamate + phosphate | intracellular | 6.3.5.5 | BAST_1118 or BAST_1119 | -
carbamoyl-phosphate:L-aspartate carbamoyltransferase | H(+) + N-carbamoyl-L-aspartate(2-) + phosphate <=> carbamoyl phosphate(2-) + L-aspartate(1-) | intracellular | 2.1.3.2 | BAST_0833 or BAST_0834 | -
IMP:L-aspartate ligase (GDP-forming) | H(+) + IMP(2-) + L-aspartate(1-) + GTP <=> 2 H(+) + GDP(2-) + N(6)-(1,2-dicarboxylatoethyl)-AMP(4-) + phosphate | intracellular | 6.3.4.4 | BAST_1642 | -
N6-(1,2-dicarboxyethyl)AMP AMP-lyase (fumarate-forming) | AMP + fumarate(2-) <=> N(6)-(1,2-dicarboxylatoethyl)-AMP(4-) | intracellular | 4.3.2.2 | BAST_1103 | -
L-Citrulline:L-aspartate ligase (AMP-forming) | H(+) + diphosphate(3-) + AMP + (N(omega)-L-arginino)succinate(1-) <=> L-citrulline zwitterion + ATP + L-aspartate(1-) | intracellular | 6.3.4.5 | BAST_1045 | -
L-aspartate:L-glutamine amido-ligase (AMP-forming) | H2O + ATP + L-glutamine zwitterion + L-aspartate(1-) <=> H(+) + diphosphate(3-) + AMP + L-asparagine zwitterion + L-glutamate | intracellular | 6.3.5.4 | BAST_0845 or BAST_0846 | -
L-Glutamate:NADP+ oxidoreductase (transaminating) | H(+) + 2-oxoglutarate + L-glutamine zwitterion + NADPH <=> NADP(+) + 2 L-glutamate | intracellular | 1.4.1.13 | BAST_0845 or BAST_0846 or BAST_1327 | -
L-glutamate:NAD+ oxidoreductase (transaminating) | H(+) + NADH(2-) + 2-oxoglutarate + L-glutamine zwitterion <=> NAD(+) + 2 L-glutamate | intracellular | 1.4.1.14 | BAST_0845 or BAST_0846 or BAST_1327 | -
L-Glutamate:NADP+ oxidoreductase (deaminating) | H2O + NADP(+) + L-glutamate <=> H(+) + NH4(+) + 2-oxoglutarate + NADPH | intracellular | 1.4.1.13, 1.4.1.2, 1.4.1.3, 1.4.1.4 | BAST_1327 or BAST_0845 or BAST_0846 | -
L-glutamate:NAD+ oxidoreductase (deaminating) | H2O + NAD(+) + L-glutamate <=> H(+) + NADH(2-) + NH4(+) + 2-oxoglutarate | intracellular | 1.4.1.2, 1.4.1.3, 1.4.1.4 | BAST_1327 or BAST_0845 or BAST_0846 | -
Succinate-semialdehyde:NAD+ oxidoreductase | 2 H(+) + NADH(2-) + succinate(2-) <=> 4-oxobutanoate + H2O + NAD(+) | intracellular | 1.2.1.16, 1.2.1.24 | BAST_0785 | -
Succinate-semialdehyde:NADP+ oxidoreductase | 2 H(+) + succinate(2-) + NADPH <=> 4-oxobutanoate + H2O + NADP(+) | intracellular | 1.2.1.16, 1.2.1.79 | BAST_0785 | -
L-Glutamate:ammonia ligase (ADP-forming) | H(+) + L-glutamine zwitterion + ADP + phosphate <=> NH4(+) + ATP + L-glutamate | intracellular | 6.3.1.2 | BAST_0518 or BAST_1064 | -
L-glutamine:D-fructose-6-phosphate isomerase (deaminating) | L-glutamine zwitterion + beta-D-fructofuranose 6-phosphate(2-) <=> 2-ammonio-2-deoxy-D-glucopyranose 6-phosphate(1-) + L-glutamate | intracellular | 2.6.1.16 | BAST_1204 or BAST_0109 or BAST_0136 | -
L-Glutamine amidohydrolase | H2O + L-glutamine zwitterion <=> NH4(+) + L-glutamate | intracellular | 1.4.1.13, 1.4.7.1, 3.5.1.2, 3.5.1.38, 4.3.3.6, 6.3.5.4, 6.3.5.5 | BAST_0518 or BAST_1064 | -
2-(Nomega-L-arginino)succinate arginine-lyase (fumarate-forming) | L-argininium(1+) + fumarate(2-) <=> (N(omega)-L-arginino)succinate(1-) | intracellular | 4.3.2.1 | BAST_1044 | -